Exchange/demand reaction in Cutibacterium acnes HL103PA1
Subsystem of AGORA2 Cutibacterium acnes HL103PA1, a genome-scale metabolic model of Cutibacterium acnes HL103PA1, version 2.01. It holds 475 reactions and 111 genes.

1. Demand for ATP, Cytosolic
   ATP + H2O → ADP + H+ + phosphate  (cytosol)

2. DNA replication
   → DNA replication  (cytosol)
   Genes: HMPREF9341_RS03685 and HMPREF9341_RS00535 and HMPREF9341_RS08995 and HMPREF9341_RS03700 and HMPREF9341_RS09030 and unknown genes and (HMPREF9341_RS07900 or WP_002521095.1) and HMPREF9341_RS05565 and HMPREF9341_RS04435 and (HMPREF9341_RS08990 or WP_002520906.1) and HMPREF9341_RS07885 and unknown genes and (HMPREF9341_RS03285 or WP_002513764.1) and unknown gene and (HMPREF9341_RS11885 or HMPREF9341_RS09025) and unknown gene and HMPREF9341_RS04220 and (HMPREF9341_RS05505 or WP_002514174.1 or WP_002521430.1 or HMPREF9341_RS09605) and HMPREF9341_RS08060 and unknown genes

3. Protein biosynthesis
   → Protein biosynthesis  (cytosol)
   Genes: HMPREF9341_RS01500 and HMPREF9341_RS02855 and HMPREF9341_RS01530 and HMPREF9341_RS00845 and unknown gene and HMPREF9341_RS01470 and HMPREF9341_RS09035 and HMPREF9341_RS09650 and HMPREF9341_RS00860 and HMPREF9341_RS00750 and HMPREF9341_RS00855 and HMPREF9341_RS01380 and HMPREF9341_RS01510 and HMPREF9341_RS05655 and HMPREF9341_RS04105 and HMPREF9341_RS06385 and HMPREF9341_RS01520 and HMPREF9341_RS07235 and HMPREF9341_RS01490 and HMPREF9341_RS09615 and (HMPREF9341_RS00870 or HMPREF9341_RS10140) and HMPREF9341_RS01545 and (HMPREF9341_RS04715 or HMPREF9341_RS09975) and HMPREF9341_RS01505 and HMPREF9341_RS01495 and unknown gene and HMPREF9341_RS06085 and HMPREF9341_RS06395 and (HMPREF9341_RS09965 or HMPREF9341_RS01540) and HMPREF9341_RS01515 and HMPREF9341_RS06380 and HMPREF9341_RS04305 and HMPREF9341_RS01480 and HMPREF9341_RS08170 and HMPREF9341_RS0111070 and HMPREF9341_RS00865 and (HMPREF9341_RS09960 or HMPREF9341_RS06180) and HMPREF9341_RS02995 and (HMPREF9341_RS01330 or HMPREF9341_RS09970) and HMPREF9341_RS01550 and HMPREF9341_RS00745 and HMPREF9341_RS01415 and HMPREF9341_RS01560 and HMPREF9341_RS02850 and HMPREF9341_RS01485 and HMPREF9341_RS06230 and (HMPREF9341_RS07815 or WP_002521106.1) and HMPREF9341_RS01475 and HMPREF9341_RS10135 and HMPREF9341_RS01570 and unknown genes and HMPREF9341_RS06400 and HMPREF9341_RS05865 and HMPREF9341_RS01555 and HMPREF9341_RS05045 and HMPREF9341_RS01525 and HMPREF9341_RS03020 and HMPREF9341_RS03870 and HMPREF9341_RS09610 and HMPREF9341_RS01450 and HMPREF9341_RS01375 and HMPREF9341_RS04095 and HMPREF9341_RS09600 and HMPREF9341_RS04100 and HMPREF9341_RS01410 and (HMPREF9341_RS0111215 or WP_002513517.1) and HMPREF9341_RS06270 and unknown gene and HMPREF9341_RS06115 and HMPREF9341_RS04335 and HMPREF9341_RS01535 and HMPREF9341_RS08005 and HMPREF9341_RS00390 and HMPREF9341_RS04350 and HMPREF9341_RS01565 and HMPREF9341_RS01385

4. RNA transcription
   → RNA transcription  (cytosol)
   Genes: HMPREF9341_RS01390 and unknown gene and HMPREF9341_RS09295 and HMPREF9341_RS06245 and HMPREF9341_RS01395 and unknown gene and HMPREF9341_RS03645 and unknown gene and (WP_002521318.1 or HMPREF9341_RS06185) and unknown gene and HMPREF9341_RS06000 and HMPREF9341_RS00850 and HMPREF9341_RS11880

Boundary reactions, cytosol, leaves the system: 4-Hydroxy-benzyl alcohol; 5-deoxyribose; 5-Methylthio-D-ribose; S-Adenosyl-4-methylthio-2-oxobutanoate; Hydroquinone; Sodium; Biotin; 5-Deoxyadenosine; L-homocysteine; teichuronic acid (GlcA + GalNac, 45 repeating unit); [ThiS protein].

Boundary reactions, cytosol, both ways: 4,5-dihydroxy-2,3-pentanedione; Produced biomass; Peptidoglycan polymer (n-1 subunits); Sulfur; Thiocarboxy-[ThiS protein].

Boundary reactions, extracellular space, both ways: 1-hydroxy S-ibuprofen; 1-hydroxy S-ibuprofen-glucuronide; 1-OH-midazolam-glucuronide; 1-OH-midazolam; 2-Demethylmenaquinone 8; 2-hydroxy-atorvastatin-acid / ortho-hydroxy-atorvastatin acid; 2-hydroxy-atorvastatin-acyl-glucuronide; 2-hydroxy-atorvastatin-lactone / ortho-hydroxy-atorvastatin lactone; 2-hydroxy-atorvastatin-lactone-glucuronide; 2-hydroxy-S-ibuprofen; 2-hydroxy S-ibuprofen-glucuronide; 2-Hydroxyphenylacetate; 2-Hydroxycarbamazepine; 2-Hydroxy Carbamazepine Glucuronide; 2-Hydroxymetronidazole; 2-Hydroxymetronidazole Glucuronide; 3-hydroxy S-ibuprofen; 3-hydroxy S-ibuprofen-glucuronide; 3-methoxy-acetaminophen; 3-Hydroxycarbamazepine; 3-Hydroxy Carbamazepine Glucuronide; 3-Hydroxydesloratadine; 3-Hydroxydesloratadine Glucuronide; 3-Hydroxy N-Desethylamiodarone (3-Hydroxy_MDEA) (M8); 3-Hydroxy N-Desethylamiodarone Glucuronide (3-Hydroxy_MDEA_Glc) (M15); 3-Hydroxymorphinan; 3-Hydroxymorphinan O-Glucuronide; 4-Amino-5-hydroxymethyl-2-methylpyrimidine; 4-Dehydroxytempol; 4-Dehydroxytempol 1-O-Glucuronide; 4-OH-midazolam-glucuronide; 4-Hydroxydiclofenac; 4-Hydroxydiclofenac Glucuronide; 4-Hydroxybenzyl Ketoprofen; 4-Hydroxybenzyl Ketoprofen Glucuronide; 4-Hydroxy Levamisole (M1); 4-Hydroxy Levamisole Glucuronide; 4-Hydroxymethamphetamine; 4-Hydroxymethamphetamine Glucuronide; 4-Hydroxypropanolol; 4-Hydroxypropranolol Glucuronide; 4-Hydroxytriazolam; 4-Hydroxy Triazolam Glucuronide; 4-Hydroxyvoriconazole; 4-Hydroxyvoriconazole Glucuronide; 4-OH-midazolam; 5-Hydroxy-Sulfapyridine; 5-Hydroxy-Sulfapyridine-O-Glucuronide; 5-hydroxy-fluvastatin; 5-hydroxy-fluvastatin-glucuronide; 6-beta-OH-gliclazide; 6-beta-OH-gliclazide-glucuronide; 6-hydroxy-fluvastatin; 6-hydroxy-fluvastatin-glucuronide; 7-beta-OH-gliclazide; 7-beta-OH-gliclazide-glucuronide; 7-hydroxy-Efavirenz; 7-hydroxy-Efavirenz Glucuronide; 8,14-Dihydroxyefavirenz; 8,14-Dihydroxyefavirenz Glucuronide; 8-hydroxy-Efavirenz; 8-hydroxy-Efavirenz Glucuronide; N-Hydroxylated Phenacetin; N-Hydroxylated Phenacetin Glucuronide; R-6-Hydroxywarfarin; R-6-Hydroxywarfarin Glucuronate; R-7-Hydroxywarfarin; R-7-Hydroxy Warfarin Glucuronate; R-8-Hydroxywarfarin; R-8-Hydroxywarfarin Glucuronate; S-4-Hydroxywarfarin; S-4-Hydroxywarfarin Glucuronate; S-6-Hydroxywarfarin; S-6-Hydroxywarfarin Glucuronate; Acetate; Acetyl 4-Aminobenzoylglycine; Acetyl 4-Aminobenzoylglycine Glucuronide; N-acetyl-D-glucosamine; acetaminophen/ paracetamol; Acetaminophen Glucuronide; Acetaminophen glucuronide; (R)-Acetoin; Adenine; Adenosylcobalamin; D-alanine; L-alanine; L-alanyl-L-aspartate; L-alanyl-L-glutamine; L-alanyl-L-glutamate; L-alanylglycine; L-alanyl-L-histidine; L-alanyl-L-leucine; L-alanyl-L-threonine; Allantoin; 4-Hydroxyalprazolam; 4-Hydroxyalprazolam Glucuronide; Alpha-Hydroxyalprazolam; Alpha-Hydroxyalprazolam Glucuronide; Desmethylalfentanil (AM14); Desmethylalfentanil Glucuronide (AM14 Glucuronide); AM1c (cyclosporine); AM1c-glucuronide (cyclosporine); N-(4-Hydroxyphenyl)Propanamide (AM5); N-(4-Hydroxyphenyl)Propanamide Glucuronide (AM5 Glucuronide); Desmethylnoralfentanil (AM6); Desmethylnoralfentanil Glucuronide (AM6 Glucuronide); Amiodarone; Carboxylamiodarone (M12); Carboxylamiodarone Glucuronide (M19); Amiodarone Glucuronide (M16); 4-Aminobenzoylglycine; 4-Aminobenzoylglycine Glucuronide; Oxidation Product Of M3 M6; Amantadine M6 Glucuronide; D-Arabinose; L-arabinose; Arabinotriose; Arbutin; L-arginine; L-asparagine; atorvastatin-acid; atorvastatin-acyl-glucuronide / G2; atorvastatin-ether-glucuronide -G1; atorvastatin-lactone; atorvastatin-lactone-ether-glucuronide / G3; (Bis-(P-Hydroxyphenyl)-Pyridyl-2-Methane; Bis-(P-Hydroxy-Phenyl)-Pyridyl-2-Methane Glucuronide; BILR 355; BILR M10; BILR M12; BILR M14; BILR M15; BILR M16; BILR M7; Bosentan; Bosentan Glucuronide; Biotin; benzoate; Benzoic Acid Glucuronide; calcium(2+); S-carboxy ibuprofen; S-carboxy ibuprofen glucuronide; Cob(I)alamin; Cob(II)alamin; Carbamazepine; Carbamazepine Glucuronide; Cadmium; CD6168; CD6168 Glucuronide; cellobiose.

Boundary reactions, extracellular space, both ways: L-cysteinylglycine; Chloramphenicol; Chloramphenicol 3-Glucuronide; Citrate; Chloride; Celecoxib; Carboxycelecoxib; Carboxycelecoxib Glucuronide; Celecoxib Glucuronide; Clopidogrel Carboxylic Acid; Clopidogrel Acyl-Beta-D-Glucuronide; Carbon dioxide; Co2+; cerivastatin-M1; cerivastatin-M23; cytosine; Cu2+; cerivastatin-M1-glucuronide; cerivastatin-M23-glucuronide; L-cysteine; Deaminated Amiodarone (M5); Deaminated Amiodarone Glucuronide (M14); Diclofenac; Diclofenac Acyl Glucuronide; Di-N-Desethylamiodarone (DDEA); Di-N-Desethylamiodarone Glucuronide Conjugate (DDEA_Glc); Desmethylastemizole; Desmethylastemozole Glucuronide; Gemcitabine; 2,2-Difluorodeoxyuridine; Digoxin; Digoxin 16-Glucuronide; Deleobuvir; Deleobuvir Glucuronide; Dimethyl sulfide; Dimethyl sulfoxide; 5-O-Desmethyl Donepezil; 6-O-Desmethyldonepezil; Donepezil Metabolite M11; Donepezil Metabolite M12; Donepezil Metabolite M13; Donepezil Metabolite M14; Donepezil Metabolite M9; Etravarine Dihydroxylated (M4, M5, M6); Etravarine Dihydroxylated Glucuronide; Dihydroxyvoriconazole; Dihydroxyvoriconazole Glucuronide; 2-deoxy-D-ribose; Dextrorphan; Dextrorphan O-Glucuronide; Efavirenz; Efavirenz Glucuronide; Eltrombopag; Eltrombopag Glucuronide (M2); Eltrombopag M3 (Glucuronide Conjugate); Eltrombopag M4 (Glucuronide Conjugate); Estradiol c; 17beta-estradiol 3-glucosiduronic acid; Estriol c; 16-Glucuronide-estriol; Estrone cytosol; estrone 3-glucosiduronic acid; Ezetimibe; Ezetimibe Glucuronide; Fe2+; Fe3+; Formate; D-Fructose; fluvastatin; fluvstatin-glucuronide; des-isopropyl-dihydro-fluvastatin-tetranor; des-isopropyl-dihydro-fluvastatin-tetranor-glucuronide; D-Galactose; galactitol; D-Glucosamine; glycolaldehyde; glucuronide-conjugate of 3-methoxy-acetaminophen; D-glucose; D-glucuronate; Galantamine; Galantamine Glucuronide; Glycine; Glycyl-L-asparagine; Glycyl-L-aspartate; glycine betaine; Glycerol; Glycerol 3-phosphate; Gly-Cys; Glycyl-L-glutamine; Glycyl-L-glutamate; Glycylleucine; Glycyl-L-methionine; Glycylphenylalanine; Glycylproline; Glycyl-L-tyrosine; Gemfibrozil; Gemfibrozil 1-O-Beta-Glucuronide; Gemfibrozil M1 (4-Ring Hydroxylated Metabolite); Gemfibrozil M2 (Benzyl Alcohol Metabolite); Gemfibrozil M3 (Benzoic Acid Metabolite); M3 Glucuronide; M2 Glucuronide; M1 Glucuronide; glucuronide-thiomethyl-acetaminophen conjugate; proton; Water; Hydrogen sulfide; Hg2+; Hesperetin; Hesperetin 3,7-Diglucuronide; Hesperetin 3-O-Glucuronide (Aglycone Of Hesperidin); Hesperetin 3-O-Sulfate; Hesperetin 3-O-Glucuronide 7-Sulfate; Hesperetin 7-O-Glucuronide (Aglycone Of Hesperidin); Hesperetin 7-O-Sulfate; Hesperetin 7-O-Glucuronide 3-Sulfate; Hypoxanthine; ibuprofen-S; ibuprofen acyl glucuronide; L-isoleucine; Indomethacin; Indomethacin Glucuronide; Indole; myo-inositol; Indinavir; Indanyl Glucuronide M1; Isosorbide 5-Mononitrate; Isosorbide 5-Mononitrate 2-Beta-D-Glucuronide; potassium; Ketoprofen (2-(3-Benzoylphenyl)Propionic Acid); Ketoprofen Glucuronide; L-lactate; Lactulose; L-leucine; Losartan-E3174/ losartan-M6; Losartan; Losartan-N1-glucuronide; Losartan-M4 (glucuronide derivative); Losartan-N2-glucuronide / Losartan-M7; L-lysine; Maltose; Maltohexaose; maltotriose; D-Mannose; Midazolam; Midazolam Glucuronide; Midazolam-Glucuronide; D-Methionine; L-methionine; L-methionyl-L-alanine.

Boundary reactions, extracellular space, both ways: L-methionine-R-sulfoxide; L-Methionine Sulfoxide; magnesium; Misonidazole; Misonidazole Glucuronide; Mn2+; D-Mannitol; Menaquinone 8; Morphine; Morphine 3-Glucuronide; Morphine 6-Glucuronide; Metronidazole; Metronidazole Beta-D-Glucuronide; Nitrous oxide; Sodium; Nicotinate; Nicotinamide; Ammonium; NMN; Nitric oxide; Nitrite; Nitrate; Nisoldipine (M5); Nisoldipine (M5) Glucuronide; Norverapamil; Norverapamil Glucuronide; O2; O-Desmethylepigalantamine; O-Desmethylepigalantamine Glucuronide; O-Desmethylgalantamine; O-Desmethylgalantamine Glucuronide; Etravarine Monohydroxylated (M1, M2, M3); Etravarine Monohydroxylated Glucuronide (M7); P-Hydroxyphenobarbital; Phenobarbital O-Glucuronide; Ornithine; oxalate(2-); Lead; L-phenylalanine; Protoheme; p-hydroxyphenylpropionic acid; 3-(3-Hydroxyphenyl)Propionate Glucuronide; Phenacetin Glucuronide; hydrogenphosphate; Pimelate; (R)-Pantothenate; Propionate; Diphosphate; L-proline; Probenecid; Probenecid Acyl Beta-D-Glucuronide; Prontosil; Prontosil Glucuronide; Propranolol; Propranolol Glucuronide; Paroxetine Mi; Paroxetine Mii; Paroxetine Mii Glucuronide; Paroxetine Mi Glucuronide; pitavastatin; pitavastatin-glucuronide; pravastatin; pravastatin glucuronide; Pyridoxine; R406; Lactam N-Glucuronide Of R406; R529; Glucuronide R529; Regorafenib; regorafenib-N-ß-glucuronide; Repaglinide; Repaglinide Acyl-Beta-D-Glucuronide; D-ribose; Riboflavin; SKF 104557 (N-Despropyl Ropinirole); SKF 104557 Carbamyl Glucuronide; SKF 96990; SKF 96990 Glucuronide; Hydroxy Ropinirole; SKF 89124 Glucuronide; rosuvastatin; rosuvastatin-glucuronide; Salicin; Sb-611855 (Intermediate Of M3); Sb_Y (Intermediate Of M4); D-glucitol; SCH 488128; SCH 57871; SCH 57871 Glucuronide; D-serine; L-serine; Nw 1689 (N-Dealkylated Safinamide); Nw 1689 Acyl Glucuronide; Sulfathiazole; Sulfathiazole Glucuronide; simvastatin-acyl-glucuronide; 2-Sulfamoylacetylphenol; 2-Sulfamoylacetylphenol Glucuronide; simvastatin dihydroxy acid form; SN-38; SN38 glucuronide; sulfate; Spermidine; Sulfinpyrazone; Sulfinpyrazone Glucuronide; Sulfinpyrazone Sulfone; Sulfinpyrazone Sulfone Glucuronide; Sitagliptin; Sitagliptin M3 (Ether Glucuronide Conjugate Of A Hydroxylated Derivative); Sitagliptin M4 (N-Carbomyl Glucuronide Conjugate); Succinate; Sucrose; N-(2-Methyl-3-Chlorophenyl)-Anthranilic Acid; Troglitazone; Troglitazone Glucuronide; Thiamin; thiomethyl-sulphoxide-conjugate-acetaminophen; Tolfenamic Acid; Tolfenamic Acid 1A; Tolfenamic Acid 1B; Tolfenamic Acid 1X; Tolfenamic Acid 2; Tolfenamic Acid 2A; Tolfenamic Acid 3; Tolfenamic Acid 4; N-(2-Hydroxymethyl-3-Chlorophenyl)-Anthranilic Acid; N-(2-Hydroxymethyl-3-Chloro-4-Hydroxyphenyl)-Anthranilic Acid; N-(2-Formyl-3-Chlorophenyl) Anthranilic Acid; N-(2-Methyl-3- Chloro-4-Hydroxyphenyl)-Anthranilic Acid; Tolfenamic Acid M4A; N-(2-Methyl-3-Chloro-5-Hydroxyphenyl)-Anthranilic Acid; Tolfenamic Acid M5A; Tolfenamic Acid M5B; N-(2-Carboxy-3-Chlorophenyl)-Anthranilic Acid; N-(2-Methyl-3-Chloro-4-Metoxyphenyl)-Anthranilic Acid; Telmisartan; Telmisartan Glucuronide; thiomethyl-conjugate-acetaminophen; Tolcapone; Tolcapone N-Acetyl Amino Metabolite; Tolcapone N-Acetyl Amino Glucuronide; Tolcapone Amine Derivative; Tolcapone Amine Glucuronide; Tolcapone 3-Beta-D-Glucuronide; Tempol 1-O-Glucuronide And 4-O-Glucoside; Tempol 4-O-Glucoside; Tempol 4-O-Glucuronide; Tempol Hydroxylamine; Trehalose; L-tryptophan.

Boundary reactions, extracellular space, both ways: thiomethyl-sulphoxide-acetaminophen-glucuronide; L-tyrosine; uracil; L-valine; Zinc.

Genes: HMPREF9341_RS03685, HMPREF9341_RS00535, HMPREF9341_RS08995, HMPREF9341_RS03700, HMPREF9341_RS09030, HMPREF9341_RS07900, WP_002521095.1, HMPREF9341_RS05565, HMPREF9341_RS04435, HMPREF9341_RS08990, WP_002520906.1, HMPREF9341_RS07885, HMPREF9341_RS03285, WP_002513764.1, HMPREF9341_RS11885, HMPREF9341_RS09025, HMPREF9341_RS04220, HMPREF9341_RS05505, WP_002514174.1, WP_002521430.1, HMPREF9341_RS09605, HMPREF9341_RS08060, HMPREF9341_RS01500, HMPREF9341_RS02855, HMPREF9341_RS01530, HMPREF9341_RS00845, HMPREF9341_RS01470, HMPREF9341_RS09035, HMPREF9341_RS09650, HMPREF9341_RS00860, HMPREF9341_RS00750, HMPREF9341_RS00855, HMPREF9341_RS01380, HMPREF9341_RS01510, HMPREF9341_RS05655, HMPREF9341_RS04105, HMPREF9341_RS06385, HMPREF9341_RS01520, HMPREF9341_RS07235, HMPREF9341_RS01490, HMPREF9341_RS09615, HMPREF9341_RS00870, HMPREF9341_RS10140, HMPREF9341_RS01545, HMPREF9341_RS04715, HMPREF9341_RS09975, HMPREF9341_RS01505, HMPREF9341_RS01495, HMPREF9341_RS06085, HMPREF9341_RS06395, HMPREF9341_RS09965, HMPREF9341_RS01540, HMPREF9341_RS01515, HMPREF9341_RS06380, HMPREF9341_RS04305, HMPREF9341_RS01480, HMPREF9341_RS08170, HMPREF9341_RS0111070, HMPREF9341_RS00865, HMPREF9341_RS09960, HMPREF9341_RS06180, HMPREF9341_RS02995, HMPREF9341_RS01330, HMPREF9341_RS09970, HMPREF9341_RS01550, HMPREF9341_RS00745, HMPREF9341_RS01415, HMPREF9341_RS01560, HMPREF9341_RS02850, HMPREF9341_RS01485, HMPREF9341_RS06230, HMPREF9341_RS07815, WP_002521106.1, HMPREF9341_RS01475, HMPREF9341_RS10135, HMPREF9341_RS01570, HMPREF9341_RS06400, HMPREF9341_RS05865, HMPREF9341_RS01555, HMPREF9341_RS05045, HMPREF9341_RS01525, HMPREF9341_RS03020, HMPREF9341_RS03870, HMPREF9341_RS09610, HMPREF9341_RS01450, HMPREF9341_RS01375, HMPREF9341_RS04095, HMPREF9341_RS09600, HMPREF9341_RS04100, HMPREF9341_RS01410, HMPREF9341_RS0111215, WP_002513517.1, HMPREF9341_RS06270, HMPREF9341_RS06115, HMPREF9341_RS04335, HMPREF9341_RS01535, HMPREF9341_RS08005, HMPREF9341_RS00390, HMPREF9341_RS04350, HMPREF9341_RS01565, HMPREF9341_RS01385, HMPREF9341_RS01390, HMPREF9341_RS09295, HMPREF9341_RS06245, HMPREF9341_RS01395, HMPREF9341_RS03645, WP_002521318.1, HMPREF9341_RS06185, HMPREF9341_RS06000, HMPREF9341_RS00850, HMPREF9341_RS11880